Folate metabolism in Lactobacillus johnsonii
Subsystem of Lactobacillus_johnsonii_MAG_01_testmultiplegenomes (TheMEMOLab/SalmonMicrobialGenomeAtlas_SMGA), a genome-scale metabolic model of Lactobacillus johnsonii. It holds 6 reactions and 2 genes.

- ATP + Dihydropteroate + L-glutamate → ADP + 7,8-Dihydrofolate + H+ + phosphate in the cytosol. dihydrofolate synthase (EC 6.3.2.12, 6.3.2.17), encoded by Lactobacillus_johnsonii_MAG_01__testmultiplegenomes.RAST.CDS.660 and Lactobacillus_johnsonii_MAG_01__testmultiplegenomes.RAST.CDS.660.
- 2 NAD+ + 5,6,7,8-Tetrahydrofolate ⇌ Folate + H+ + 2 NADH in the cytosol. tetrahydrofolate NAD oxidoreductase, no gene assigned.
- 5-formyltetrahydrofolate(2-) + ATP → ADP + 5,10-Methenyltetrahydrofolate + phosphate in the cytosol. 5-Formethyltetrahydrofolate Cyclo-Ligase (EC 6.3.3.2), encoded by Lactobacillus_johnsonii_MAG_01__testmultiplegenomes.RAST.CDS.493.
- ATP + Formate + 5,6,7,8-Tetrahydrofolate → 10-Formyltetrahydrofolate + ADP + phosphate in the cytosol. Formate-Tetrahydrofolate Ligase, no gene assigned.
- 10-Formyltetrahydrofolate + ATP + 4 L-glutamate → 10-formyltetrahydrofolate-[Glu](5) + ADP + 3 H2O + H+ + phosphate in the cytosol. Folylpolyglutamate Synthetase (10Fthf), encoded by Lactobacillus_johnsonii_MAG_01__testmultiplegenomes.RAST.CDS.660 and Lactobacillus_johnsonii_MAG_01__testmultiplegenomes.RAST.CDS.660.
- 5-Methyltetrahydrofolate + NAD+ ⇌ 2 H+ + 5,10-Methylenetetrahydrofolate + NADH in the cytosol. 5-Methyltetrahydrofolate:NAD+ Oxidoreductase / Ec:1.5.1.20, no gene assigned.